Transport in Ureaplasma parvum serovar 3
Subsystem of Ureaplasma_parvum_serovar_3_ATCC_700970_SEED_model (yw595/SEED), a genome-scale metabolic model of Ureaplasma parvum serovar 3. It holds 57 reactions and 14 genes.
The model file names no subsystems; reactions are grouped by the subsystem or pathway that their identifiers have in BiGG, VMH, KEGG or MetaCyc, so a group may be only a fragment of its pathway.

1. Putrescine-ABC transport (rxn05163), EC 3.6.3.31
   H2O [cytosol] + ATP [cytosol] + Putrescine [extracellular] => ADP [cytosol] + Phosphate [cytosol] + H+ [cytosol] + Putrescine [cytosol]
   Genes: peg.108 and peg.109 and peg.110

2. Lead (Pb+2) ABC transporter (rxn10344)
   H2O [cytosol] + ATP [cytosol] + Pb [cytosol] => ADP [cytosol] + Phosphate [cytosol] + H+ [cytosol] + Pb [extracellular]
   Genes: peg.205

3. Ammonia transport via diffusion (rxn05466)
   NH3 [extracellular] <=> NH3 [cytosol]
   Genes: peg.221 and peg.222

4. Orthophosphate-ABC transport (rxn05145), EC 3.6.3.27, 3.A.1.7.-, 7.3.2.1
   H2O [cytosol] + ATP [cytosol] + Phosphate [extracellular] <=> ADP [cytosol] + 2 Phosphate [cytosol] + H+ [cytosol]
   Genes: peg.201 and peg.202

5. Dipeptide transport via ABC system (ala-thr) (rxn05545), EC 3.A.1.5.-
   H2O [cytosol] + ATP [cytosol] + ala-L-Thr-L [extracellular] => ADP [cytosol] + Phosphate [cytosol] + H+ [cytosol] + ala-L-Thr-L [cytosol]
   Genes: peg.568 and peg.569 and peg.570

6. Dipeptide transport via ABC system (met-ala) (rxn05536), EC 3.A.1.5.-
   H2O [cytosol] + ATP [cytosol] + met-L-ala-L [extracellular] => ADP [cytosol] + Phosphate [cytosol] + H+ [cytosol] + met-L-ala-L [cytosol]
   Genes: peg.568 and peg.569 and peg.570

7. Dipeptide transport via ABC system (gly-asp) (rxn05537), EC 3.6.3.23
   H2O [cytosol] + ATP [cytosol] + gly-asp-L [extracellular] => ADP [cytosol] + Phosphate [cytosol] + H+ [cytosol] + gly-asp-L [cytosol]
   Genes: peg.568 and peg.569 and peg.570

8. Mercury (Hg+2) ABC transporter (rxn10343)
   H2O [cytosol] + ATP [cytosol] + Hg2+ [cytosol] => ADP [cytosol] + Phosphate [cytosol] + H+ [cytosol] + Hg2+ [extracellular]
   Genes: peg.205

9. Ferrichrome ABC transport (rxn05188)
   H2O [cytosol] + ATP [cytosol] + Ferrichrome [extracellular] => ADP [cytosol] + Phosphate [cytosol] + H+ [cytosol] + Ferrichrome [cytosol]
   Genes: peg.442

10. Dipeptide transport via ABC system (ala-asp) (rxn05533), EC 3.6.3.23, 3.A.1.5.-
   H2O [cytosol] + ATP [cytosol] + ala-L-asp-L [extracellular] => ADP [cytosol] + Phosphate [cytosol] + H+ [cytosol] + ala-L-asp-L [cytosol]
   Genes: peg.568 and peg.569 and peg.570

11. Dipeptide transport via ABC system (gly-met) (rxn05535), EC 3.6.3.23, 3.A.1.5.-
   H2O [cytosol] + ATP [cytosol] + Gly-Met [extracellular] => ADP [cytosol] + Phosphate [cytosol] + H+ [cytosol] + Gly-Met [cytosol]
   Genes: peg.568 and peg.569 and peg.570

12. Dipeptide transport via ABC system (ala-glu) (rxn05541), EC 3.A.1.5.-
   H2O [cytosol] + ATP [cytosol] + ala-L-glu-L [extracellular] => ADP [cytosol] + Phosphate [cytosol] + H+ [cytosol] + ala-L-glu-L [cytosol]
   Genes: peg.568 and peg.569 and peg.570

13. Dipeptide transport via ABC system (gly-gln) (rxn05547), EC 3.6.3.23, 3.A.1.5.-
   H2O [cytosol] + ATP [cytosol] + Gly-Gln [extracellular] => ADP [cytosol] + Phosphate [cytosol] + H+ [cytosol] + Gly-Gln [cytosol]
   Genes: peg.568 and peg.569 and peg.570

14. Dipeptide transport via ABC system (ala-leu) (rxn05544), EC 3.6.3.23, 3.A.1.5.-
   H2O [cytosol] + ATP [cytosol] + Ala-Leu [extracellular] => ADP [cytosol] + Phosphate [cytosol] + H+ [cytosol] + Ala-Leu [cytosol]
   Genes: peg.568 and peg.569 and peg.570

15. Dipeptide transport via ABC system (gly-pro-L) (rxn05538), EC 3.A.1.5.-
   H2O [cytosol] + ATP [cytosol] + gly-pro-L [extracellular] => ADP [cytosol] + Phosphate [cytosol] + H+ [cytosol] + gly-pro-L [cytosol]
   Genes: peg.568 and peg.569 and peg.570

16. Gly-Try ABC transporters (rxn12851), EC 3.A.1.5.-
   H2O [cytosol] + ATP [cytosol] + Gly-Tyr [extracellular] => ADP [cytosol] + Phosphate [cytosol] + Gly-Tyr [cytosol]
   Genes: peg.568 and peg.569 and peg.570

17. Gly-Cys ABC transporters (rxn12848), EC 3.A.1.5.-
   H2O [cytosol] + ATP [cytosol] + Gly-Cys [extracellular] => ADP [cytosol] + Phosphate [cytosol] + Gly-Cys [cytosol]
   Genes: peg.568 and peg.569 and peg.570

18. Dipeptide transport via ABC system (gly-asn) (rxn05546), EC 3.A.1.5.-
   H2O [cytosol] + ATP [cytosol] + gly-asn-L [extracellular] => ADP [cytosol] + Phosphate [cytosol] + H+ [cytosol] + gly-asn-L [cytosol]
   Genes: peg.568 and peg.569 and peg.570

19. cadmium transport out via ABC system (rxn05516), EC 3.6.3.3, 3.6.3.46, 3.A.3.-.-
   H2O [cytosol] + ATP [cytosol] + Cd2+ [cytosol] => ADP [cytosol] + Phosphate [cytosol] + H+ [cytosol] + Cd2+ [extracellular]
   Genes: peg.205

20. Dipeptide transport via ABC system (ala-gly) (rxn05542), EC 3.6.3.23, 3.A.1.5.-
   H2O [cytosol] + ATP [cytosol] + L-alanylglycine [extracellular] => ADP [cytosol] + Phosphate [cytosol] + H+ [cytosol] + L-alanylglycine [cytosol]
   Genes: peg.568 and peg.569 and peg.570

21. Dipeptide transport via ABC system (ala-his) (rxn05543), EC 3.6.3.23, 3.A.1.5.-
   H2O [cytosol] + ATP [cytosol] + Ala-His [extracellular] => ADP [cytosol] + Phosphate [cytosol] + H+ [cytosol] + Ala-His [cytosol]
   Genes: peg.568 and peg.569 and peg.570

22. Dipeptide transport via ABC system (cgly) (rxn05539), EC 3.6.3.23, 3.A.1.5.-
   H2O [cytosol] + ATP [cytosol] + Cys-Gly [extracellular] => ADP [cytosol] + Phosphate [cytosol] + H+ [cytosol] + Cys-Gly [cytosol]
   Genes: peg.568 and peg.569 and peg.570

23. Gly-Phe ABC transporters (rxn12850), EC 3.A.1.5.-
   H2O [cytosol] + ATP [cytosol] + Gly-Phe [extracellular] => ADP [cytosol] + Phosphate [cytosol] + Gly-Phe [cytosol]
   Genes: peg.568 and peg.569 and peg.570

24. Dipeptide transport via ABC system (gly-glu) (rxn05534)
   H2O [cytosol] + ATP [cytosol] + gly-glu-L [extracellular] => ADP [cytosol] + Phosphate [cytosol] + H+ [cytosol] + gly-glu-L [cytosol]
   Genes: peg.568 and peg.569 and peg.570

25. Spermidine-ABC transport (rxn05175), EC 3.6.3.31
   H2O [cytosol] + ATP [cytosol] + Spermidine [extracellular] => ADP [cytosol] + Phosphate [cytosol] + H+ [cytosol] + Spermidine [cytosol]
   Genes: peg.108 and peg.109 and peg.110

26. Dipeptide transport via ABC system (ala-gln) (rxn05540), EC 3.6.3.23, 3.A.1.5.-
   H2O [cytosol] + ATP [cytosol] + Ala-Gln [extracellular] => ADP [cytosol] + Phosphate [cytosol] + H+ [cytosol] + Ala-Gln [cytosol]
   Genes: peg.568 and peg.569 and peg.570

27. Gly-Leu ABC transporters (rxn12849), EC 3.A.1.5.-
   H2O [cytosol] + ATP [cytosol] + Gly-Leu [extracellular] => ADP [cytosol] + Phosphate [cytosol] + Gly-Leu [cytosol]
   Genes: peg.568 and peg.569 and peg.570

28. H2Ot5 (rxn05319)
   H2O [cytosol] => H2O [extracellular]
   Genes: none (spontaneous)

29. CO2 transport via diffusion (rxn05467)
   CO2 [extracellular] <=> CO2 [cytosol]
   Genes: none (spontaneous)

30. O2 transport via diffusion (rxn05468)
   O2 [extracellular] <=> O2 [cytosol]
   Genes: none (spontaneous)

31. Urea transport via facilitate diffusion (rxn05667)
   Urea [extracellular] <=> Urea [cytosol]
   Genes: none (spontaneous)

32. sulfate transport in via proton symport (rxn05651), EC 2.A.53.-.-
   Sulfate [extracellular] + H+ [extracellular] <=> Sulfate [cytosol] + H+ [cytosol]
   Genes: UNIVERSAL

33. chlorideion transport out via diffusion (rxn10473)
   Cl- [extracellular] <=> Cl- [cytosol]
   Genes: UNIVERSAL

34. magnesium transport via ABC system (rxn10571), EC 3.6.3.2, 7.2.2.m
   H2O [cytosol] + ATP [cytosol] + Mg_Mg [extracellular] => ADP [cytosol] + Phosphate [cytosol] + H+ [cytosol] + Mg_Mg [cytosol]
   Genes: UNIVERSAL

35. Fe3+-ABC transport (rxn05195), EC 3.6.3.30, 7.2.2.e
   H2O [cytosol] + ATP [cytosol] + fe3 [extracellular] => ADP [cytosol] + Phosphate [cytosol] + H+ [cytosol] + fe3 [cytosol]
   Genes: UNIVERSAL

36. iron (II) transport via ABC system (rxn05555)
   H2O [cytosol] + ATP [cytosol] + Fe2+ [extracellular] => ADP [cytosol] + Phosphate [cytosol] + H+ [cytosol] + Fe2+ [cytosol]
   Genes: UNIVERSAL

37. Manganese-ABC transport (rxn05149), EC 3.6.3.35, 3.A.1.15.-, 7.2.2.c
   H2O [cytosol] + ATP [cytosol] + Mn2+ [extracellular] => ADP [cytosol] + Phosphate [cytosol] + Mn2+ [cytosol] + H+ [cytosol]
   Genes: AUTOCOMPLETION

38. Zinc-ABC transport (rxn05150), EC 3.A.1.15.-, 7.2.2.s
   H2O [cytosol] + ATP [cytosol] + Zn2+ [extracellular] => ADP [cytosol] + Phosphate [cytosol] + Zn2+ [cytosol] + H+ [cytosol]
   Genes: AUTOCOMPLETION

39. L-Lysine-ABC transport (rxn05151), EC 3.6.3.21
   H2O [cytosol] + ATP [cytosol] + L-Lysine [extracellular] => ADP [cytosol] + Phosphate [cytosol] + L-Lysine [cytosol] + H+ [cytosol]
   Genes: AUTOCOMPLETION

40. L-Arginine-ABC transport (rxn05154), EC 3.6.3.21, 3.A.1.3.-
   H2O [cytosol] + ATP [cytosol] + L-Arginine [extracellular] => ADP [cytosol] + Phosphate [cytosol] + L-Arginine [cytosol] + H+ [cytosol]
   Genes: AUTOCOMPLETION

41. Cobalt-ABC transport (rxn05166)
   H2O [cytosol] + ATP [cytosol] + Co2+ [extracellular] => ADP [cytosol] + Phosphate [cytosol] + H+ [cytosol] + Co2+ [cytosol]
   Genes: AUTOCOMPLETION

42. L-Valine-ABC transport (rxn05168), EC 3.6.3.22
   H2O [cytosol] + ATP [cytosol] + L-Valine [extracellular] => ADP [cytosol] + Phosphate [cytosol] + H+ [cytosol] + L-Valine [cytosol]
   Genes: AUTOCOMPLETION

43. L-Isoleucine-ABC transport (rxn05179), EC 3.6.3.22
   H2O [cytosol] + ATP [cytosol] + L-Isoleucine [extracellular] => ADP [cytosol] + Phosphate [cytosol] + H+ [cytosol] + L-Isoleucine [cytosol]
   Genes: AUTOCOMPLETION

44. Uracil ion-coupled transport (rxn05197), EC 2.A.40.-.-
   H+ [extracellular] + Uracil [extracellular] <=> H+ [cytosol] + Uracil [cytosol]
   Genes: AUTOCOMPLETION

45. Thymidine ion-coupled transport (rxn05200)
   H+ [extracellular] + Thymidine [extracellular] <=> H+ [cytosol] + Thymidine [cytosol]
   Genes: AUTOCOMPLETION

46. DADNt2 (rxn05317)
   H+ [extracellular] + Deoxyadenosine [extracellular] <=> H+ [cytosol] + Deoxyadenosine [cytosol]
   Genes: AUTOCOMPLETION

47. N-Acetyl-D-glucosamine transport via PEP:Pyr PTS (rxn05485)
   Phosphoenolpyruvate [cytosol] + N-Acetyl-D-glucosamine [extracellular] <=> Pyruvate [cytosol] + N-Acetyl-D-glucosamine 6-phosphate [cytosol]
   Genes: AUTOCOMPLETION

48. riboflavin transport in/out via proton symport (rxn05645)
   H+ [extracellular] + Riboflavin [extracellular] <=> H+ [cytosol] + Riboflavin [cytosol]
   Genes: AUTOCOMPLETION

49. L-tryptophan transport in via proton symport (rxn05663), EC 2.A.3.1.-
   L-Tryptophan [extracellular] + H+ [extracellular] <=> L-Tryptophan [cytosol] + H+ [cytosol]
   Genes: AUTOCOMPLETION

50. deoxyguanosine transport in via proton symport (rxn09688)
   H+ [extracellular] + Deoxyguanosine [extracellular] <=> H+ [cytosol] + Deoxyguanosine [cytosol]
   Genes: AUTOCOMPLETION

51. Octadecanoate transport via proton symport (rxn10161)
   H+ [extracellular] + ocdca [extracellular] <=> H+ [cytosol] + ocdca [cytosol]
   Genes: AUTOCOMPLETION

52. Potassium ABC transporter (rxn10168), EC 3.6.3.10, 3.6.3.12, 7.2.2.d
   H2O [cytosol] + ATP [cytosol] + K+ [extracellular] => ADP [cytosol] + Phosphate [cytosol] + H+ [cytosol] + K+ [cytosol]
   Genes: AUTOCOMPLETION

53. NMN permease (rxn10181)
   Nicotinamide ribonucleotide [extracellular] <=> Nicotinamide ribonucleotide [cytosol]
   Genes: AUTOCOMPLETION

54. calcium transport via ABC system (rxn10447), EC 3.6.3.-
   H2O [cytosol] + ATP [cytosol] + Ca2+ [extracellular] => ADP [cytosol] + Phosphate [cytosol] + Ca2+ [cytosol] + H+ [cytosol]
   Genes: AUTOCOMPLETION

55. CoA transporter (rxn10832)
   CoA [extracellular] <=> CoA [cytosol]
   Genes: AUTOCOMPLETION

56. Copper export via ATPase (rxn05528), EC 3.6.3.-, 3.6.3.4, 3.A.3.-.-
   H2O [cytosol] + ATP [cytosol] + Cu2+ [cytosol] => ADP [cytosol] + Phosphate [cytosol] + Cu2+ [extracellular] + H+ [cytosol]
   Genes: peg.205

57. Copper transport via ABC system (rxn10481)
   H2O [cytosol] + ATP [cytosol] + Cu2+ [extracellular] => ADP [cytosol] + Phosphate [cytosol] + Cu2+ [cytosol] + H+ [cytosol]
   Genes: peg.205